A KEGG organism pathway
Organism: Collimonas arenae (Prokaryotes > Bacteria > Betaproteobacteria > Collimonas) (part 1 of 3)
Genes are placed on KEGG's reference pathway by orthology. The organism may not use every step.

Reaction sequence 1:
1. Pyruvate <=> (S)-2-Acetolactate. (S)-2-Acetolactate + CO2 <=> 2 Pyruvate (R00226, EC 2.2.1.6). Catalysed by acetolactate synthase I/II/III large subunit: LT85_0537, LT85_3108, LT85_3507; acetolactate synthase I/III small subunit: LT85_3506.
2. (S)-2-Acetolactate <=> 3-Hydroxy-3-methyl-2-oxobutanoic acid (R05071, EC 1.1.1.86). Catalysed by ketol-acid reductoisomerase: LT85_3505.
3. 3-Hydroxy-3-methyl-2-oxobutanoic acid <=> (R)-2,3-Dihydroxy-3-methylbutanoate. (R)-2,3-Dihydroxy-3-methylbutanoate + NADP+ <=> 3-Hydroxy-3-methyl-2-oxobutanoic acid + NADPH + H+ (R04440, EC 1.1.1.86). Catalysed by ketol-acid reductoisomerase: LT85_3505.
- Alternative to steps 2-3: (S)-2-Acetolactate => (R)-2,3-Dihydroxy-3-methylbutanoate. (R)-2,3-Dihydroxy-3-methylbutanoate + NADP+ <=> (S)-2-Acetolactate + NADPH + H+ (R04439, EC 1.1.1.86). Catalysed by ketol-acid reductoisomerase: LT85_3505.
4. (R)-2,3-Dihydroxy-3-methylbutanoate <=> 3-Methyl-2-oxobutanoic acid. (R)-2,3-Dihydroxy-3-methylbutanoate <=> 3-Methyl-2-oxobutanoic acid + H2O (R04441, EC 4.2.1.9). Catalysed by dihydroxy-acid dehydratase: LT85_3042.
5. 3-Methyl-2-oxobutanoic acid <=> L-Valine. L-Valine + 2-Oxoglutarate <=> 3-Methyl-2-oxobutanoic acid + L-Glutamate (R01214, EC 2.6.1.42). Catalysed by branched-chain amino acid aminotransferase: LT85_4334.
6. New starting compound: 2-Oxobutanoate <=> (S)-2-Aceto-2-hydroxybutanoate. Pyruvate + 2-Oxobutanoate <=> (S)-2-Aceto-2-hydroxybutanoate + CO2 (R08648, EC 2.2.1.6). Catalysed by acetolactate synthase I/II/III large subunit: LT85_0537, LT85_3108, LT85_3507; acetolactate synthase I/III small subunit: LT85_3506.
7. (S)-2-Aceto-2-hydroxybutanoate <=> (R)-3-Hydroxy-3-methyl-2-oxopentanoate (R05069, EC 1.1.1.86). Catalysed by ketol-acid reductoisomerase: LT85_3505.
8. (R)-3-Hydroxy-3-methyl-2-oxopentanoate <=> (R)-2,3-Dihydroxy-3-methylpentanoate. (R)-2,3-Dihydroxy-3-methylpentanoate + NADP+ <=> (R)-3-Hydroxy-3-methyl-2-oxopentanoate + NADPH + H+ (R05068, EC 1.1.1.86). Catalysed by ketol-acid reductoisomerase: LT85_3505.
9. (R)-2,3-Dihydroxy-3-methylpentanoate <=> (S)-3-Methyl-2-oxopentanoic acid. (R)-2,3-Dihydroxy-3-methylpentanoate <=> (S)-3-Methyl-2-oxopentanoic acid + H2O (R05070, EC 4.2.1.9). Catalysed by dihydroxy-acid dehydratase: LT85_3042.
10. (S)-3-Methyl-2-oxopentanoic acid <=> L-Isoleucine. L-Isoleucine + 2-Oxoglutarate <=> (S)-3-Methyl-2-oxopentanoic acid + L-Glutamate (R02199, EC 2.6.1.42). Catalysed by branched-chain amino acid aminotransferase: LT85_4334.

Reaction sequence 2:
1. L-Glutamate <=> L-Glutamyl-tRNA(Glu). tRNA(Glu) + L-Glutamate + ATP <=> L-Glutamyl-tRNA(Glu) + Diphosphate + AMP (R05578, EC 6.1.1.17). Catalysed by glutamyl-tRNA synthetase: LT85_3992.
2. L-Glutamyl-tRNA(Glu) <=> (S)-4-Amino-5-oxopentanoate. L-Glutamyl-tRNA(Glu) + NADPH + H+ <=> (S)-4-Amino-5-oxopentanoate + tRNA(Glu) + NADP+ (R04109, EC 1.2.1.70). Catalysed by glutamyl-tRNA reductase: LT85_4462.
3. (S)-4-Amino-5-oxopentanoate <=> 5-Aminolevulinate. 5-Aminolevulinate <=> (S)-4-Amino-5-oxopentanoate (R02272, EC 5.4.3.8). Catalysed by glutamate-1-semialdehyde 2,1-aminomutase: LT85_0871.
4. 5-Aminolevulinate <=> Porphobilinogen. 2 5-Aminolevulinate <=> Porphobilinogen + 2 H2O (R00036, EC 4.2.1.24). Catalysed by porphobilinogen synthase: LT85_0428.
5. Porphobilinogen <=> Hydroxymethylbilane. 4 Porphobilinogen + H2O <=> Hydroxymethylbilane + 4 Ammonia (R00084, EC 2.5.1.61). Catalysed by hydroxymethylbilane synthase: LT85_3357.
6. Hydroxymethylbilane <=> Uroporphyrinogen III. Hydroxymethylbilane <=> Uroporphyrinogen III + H2O (R03165, EC 4.2.1.75). Catalysed by uroporphyrinogen-III synthase: LT85_3356.
7. Uroporphyrinogen III <=> Coproporphyrinogen III. Uroporphyrinogen III <=> Coproporphyrinogen III + 4 CO2 (R03197, EC 4.1.1.37). Catalysed by uroporphyrinogen decarboxylase: LT85_4921.
8. Coproporphyrinogen III <=> Protoporphyrinogen IX. Coproporphyrinogen III + Oxygen <=> Protoporphyrinogen IX + 2 CO2 + 2 H2O (R03220, EC 1.3.3.3). Catalysed by coproporphyrinogen III oxidase: LT85_1193. Alternatively: Coproporphyrinogen III + 2 S-Adenosyl-L-methionine <=> Protoporphyrinogen IX + 2 CO2 + 2 L-Methionine + 2 5'-Deoxyadenosine (R06895, EC 1.3.98.3). Catalysed by oxygen-independent coproporphyrinogen III oxidase: LT85_4633.
9. Protoporphyrinogen IX => Protoporphyrin. Protoporphyrinogen IX + 3 Acceptor <=> Protoporphyrin + 3 Reduced acceptor (R12605, EC 1.3.99.-). Catalysed by protoporphyrinogen IX oxidase: LT85_4413.
10. Protoporphyrin <=> Heme. Protoporphyrin + Fe2+ <=> Heme + 2 H+ (R00310, EC 4.98.1.1). Catalysed by protoporphyrin/coproporphyrin ferrochelatase: LT85_4397.

Reaction sequence 3:
1. GTP <=> 2,5-Diamino-6-(5-phospho-D-ribosylamino)pyrimidin-4(3H)-one. GTP + 4 H2O <=> Formate + 2,5-Diamino-6-(5-phospho-D-ribosylamino)pyrimidin-4(3H)-one + 2 Orthophosphate (R00425, EC 3.5.4.25). Catalysed by GTP cyclohydrolase II: LT85_2394; 3,4-dihydroxy 2-butanone 4-phosphate synthase / GTP cyclohydrolase II: LT85_3926.
2. 2,5-Diamino-6-(5-phospho-D-ribosylamino)pyrimidin-4(3H)-one <=> 5-Amino-6-(5'-phosphoribosylamino)uracil. 2,5-Diamino-6-(5-phospho-D-ribosylamino)pyrimidin-4(3H)-one + H2O <=> 5-Amino-6-(5'-phosphoribosylamino)uracil + Ammonia (R03459, EC 3.5.4.26). Catalysed by diaminohydroxyphosphoribosylaminopyrimidine deaminase / 5-amino-6-(5-phosphoribosylamino)uracil reductase: LT85_3887.
3. 5-Amino-6-(5'-phosphoribosylamino)uracil <=> 5-Amino-6-(5'-phospho-D-ribitylamino)uracil. 5-Amino-6-(5'-phospho-D-ribitylamino)uracil + NADP+ <=> 5-Amino-6-(5'-phosphoribosylamino)uracil + NADPH + H+ (R03458, EC 1.1.1.193). Catalysed by diaminohydroxyphosphoribosylaminopyrimidine deaminase / 5-amino-6-(5-phosphoribosylamino)uracil reductase: LT85_3887.
4. 5-Amino-6-(5'-phospho-D-ribitylamino)uracil <=> 5-Amino-6-(1-D-ribitylamino)uracil. 5-Amino-6-(5'-phospho-D-ribitylamino)uracil + H2O <=> 5-Amino-6-(1-D-ribitylamino)uracil + Orthophosphate (R07280, EC 3.1.3.104). Catalysed by FMN hydrolase / 5-amino-6-(5-phospho-D-ribitylamino)uracil phosphatase: LT85_4400.
5. New starting compound: D-Ribulose 5-phosphate <=> L-3,4-Dihydroxybutan-2-one 4-phosphate. D-Ribulose 5-phosphate <=> L-3,4-Dihydroxybutan-2-one 4-phosphate + Formate (R07281, EC 4.1.99.12). Catalysed by 3,4-dihydroxy 2-butanone 4-phosphate synthase / GTP cyclohydrolase II: LT85_3926.
6. 5-Amino-6-(1-D-ribitylamino)uracil + L-3,4-Dihydroxybutan-2-one 4-phosphate <=> 6,7-Dimethyl-8-(D-ribityl)lumazine. 5-Amino-6-(1-D-ribitylamino)uracil + L-3,4-Dihydroxybutan-2-one 4-phosphate <=> 6,7-Dimethyl-8-(D-ribityl)lumazine + 2 H2O + Orthophosphate (R04457, EC 2.5.1.78). Catalysed by 6,7-dimethyl-8-ribityllumazine synthase: LT85_3925, LT85_4622.
7. 6,7-Dimethyl-8-(D-ribityl)lumazine <=> Riboflavin. 2 6,7-Dimethyl-8-(D-ribityl)lumazine <=> Riboflavin + 5-Amino-6-(1-D-ribitylamino)uracil (R00066, EC 2.5.1.9). Catalysed by riboflavin synthase: LT85_3886.
8. Riboflavin <=> FMN. ATP + Riboflavin <=> ADP + FMN (R00549, EC 2.7.1.26). Catalysed by riboflavin kinase / FMN adenylyltransferase: LT85_1238.
9. FMN <=> FAD. ATP + FMN <=> Diphosphate + FAD (R00161, EC 2.7.7.2). Catalysed by riboflavin kinase / FMN adenylyltransferase: LT85_1238.

Reaction sequence 4 (genes listed for only part of it):
1. 5-Phospho-alpha-D-ribose 1-diphosphate <=> 1-(5-Phospho-D-ribosyl)-ATP. 1-(5-Phospho-D-ribosyl)-ATP + Diphosphate <=> ATP + 5-Phospho-alpha-D-ribose 1-diphosphate (R01071, EC 2.4.2.17). Catalysed by ATP phosphoribosyltransferase: LT85_0571; ATP phosphoribosyltransferase regulatory subunit: LT85_2696.
2. 1-(5-Phospho-D-ribosyl)-ATP <=> Phosphoribosyl-AMP. 1-(5-Phospho-D-ribosyl)-ATP + H2O <=> Phosphoribosyl-AMP + Diphosphate (R04035, EC 3.6.1.31). Catalysed by phosphoribosyl-ATP pyrophosphohydrolase: LT85_0579.
3. Phosphoribosyl-AMP <=> 5-(5-Phospho-D-ribosylaminoformimino)-1-(5-phosphoribosyl)-imidazole-4-carboxamide. Phosphoribosyl-AMP + H2O <=> 5-(5-Phospho-D-ribosylaminoformimino)-1-(5-phosphoribosyl)-imidazole-4-carboxamide (R04037, EC 3.5.4.19). Catalysed by phosphoribosyl-AMP cyclohydrolase: LT85_0578.
4. 5-(5-Phospho-D-ribosylaminoformimino)-1-(5-phosphoribosyl)-imidazole-4-carboxamide <=> N-(5'-Phospho-D-1'-ribulosylformimino)-5-amino-1-(5''-phospho-D-ribosyl)-4-imidazolecarboxamide (R04640, EC 5.3.1.16). Catalysed by phosphoribosylformimino-5-aminoimidazole carboxamide ribotide isomerase: LT85_0576.
5. N-(5'-Phospho-D-1'-ribulosylformimino)-5-amino-1-(5''-phospho-D-ribosyl)-4-imidazolecarboxamide <=> D-erythro-1-(Imidazol-4-yl)glycerol 3-phosphate. N-(5'-Phospho-D-1'-ribulosylformimino)-5-amino-1-(5''-phospho-D-ribosyl)-4-imidazolecarboxamide + L-Glutamine <=> D-erythro-1-(Imidazol-4-yl)glycerol 3-phosphate + 1-(5'-Phosphoribosyl)-5-amino-4-imidazolecarboxamide + L-Glutamate (R04558, EC 4.3.2.10). Catalysed by imidazole glycerol-phosphate synthase subunit HisF: LT85_0577; imidazole glycerol-phosphate synthase subunit HisH: LT85_0575.
6. D-erythro-1-(Imidazol-4-yl)glycerol 3-phosphate <=> 3-(Imidazol-4-yl)-2-oxopropyl phosphate. D-erythro-1-(Imidazol-4-yl)glycerol 3-phosphate <=> 3-(Imidazol-4-yl)-2-oxopropyl phosphate + H2O (R03457, EC 4.2.1.19). Catalysed by imidazoleglycerol-phosphate dehydratase: LT85_0574.
7. 3-(Imidazol-4-yl)-2-oxopropyl phosphate <=> L-Histidinol phosphate. L-Histidinol phosphate + 2-Oxoglutarate <=> 3-(Imidazol-4-yl)-2-oxopropyl phosphate + L-Glutamate (R03243, EC 2.6.1.9). Catalysed by histidinol-phosphate aminotransferase: LT85_4299, LT85_4835.
8. L-Histidinol phosphate <=> L-Histidinol. Reaction R03013. No gene is listed for this step.
9. L-Histidinol <=> L-Histidinal. L-Histidinol + NAD+ <=> L-Histidinal + NADH + H+ (R03012, EC 1.1.1.23). Catalysed by histidinol dehydrogenase: LT85_0572.
10. L-Histidinal <=> L-Histidine. L-Histidinal + H2O + NAD+ <=> L-Histidine + NADH + H+ (R01163, EC 1.1.1.23). Catalysed by histidinol dehydrogenase: LT85_0572.

Reaction sequence 5:
1. Chorismate <=> 4-Hydroxybenzoate. 4-Hydroxybenzoate + Pyruvate <=> Chorismate (R01302, EC 4.1.3.40). Catalysed by chorismate lyase: LT85_0865.
2. 4-Hydroxybenzoate + all-trans-Polyprenyl diphosphate <=> 4-Hydroxy-3-polyprenylbenzoate. all-trans-Polyprenyl diphosphate + 4-Hydroxybenzoate <=> 4-Hydroxy-3-polyprenylbenzoate + Diphosphate (R05000, EC 2.5.1.39). Catalysed by 4-hydroxybenzoate polyprenyltransferase: LT85_0838.
3. 4-Hydroxy-3-polyprenylbenzoate <=> 2-Polyprenylphenol. 2-Polyprenylphenol + CO2 <=> 4-Hydroxy-3-polyprenylbenzoate (R04985, EC 4.1.1.98). Catalysed by 4-hydroxy-3-polyprenylbenzoate decarboxylase: LT85_3525; flavin prenyltransferase: ubiX (LT85_4450).
4. 2-Polyprenylphenol <=> 2-Polyprenyl-6-hydroxyphenol. 2-Polyprenylphenol + NADPH + H+ + Oxygen <=> 2-Polyprenyl-6-hydroxyphenol + NADP+ + H2O (R08768, EC 1.14.13.240). Catalysed by 2-polyprenylphenol 6-hydroxylase: LT85_4455.
5. 2-Polyprenyl-6-hydroxyphenol <=> 2-Polyprenyl-6-methoxyphenol. 2-Polyprenyl-6-hydroxyphenol + S-Adenosyl-L-methionine <=> 2-Polyprenyl-6-methoxyphenol + S-Adenosyl-L-homocysteine (R08769, EC 2.1.1.222). Catalysed by 2-polyprenyl-6-hydroxyphenyl methylase / 3-demethylubiquinone-9 3-methyltransferase: LT85_4305.
6. 2-Polyprenyl-6-methoxyphenol <=> 2-Methoxy-6-all-trans-polyprenyl-1,4-benzoquinol. 2-Polyprenyl-6-methoxyphenol + Oxygen <=> 2-Methoxy-6-all-trans-polyprenyl-1,4-benzoquinol + H2O (R12658, EC 1.14.13.-). Catalysed by 2-octaprenyl-6-methoxyphenol hydroxylase: LT85_4147.
7. 2-Methoxy-6-all-trans-polyprenyl-1,4-benzoquinol <=> 5-Methoxy-2-methyl-3-(all-trans-polyprenyl)benzene-1,4-diol. S-Adenosyl-L-methionine + 2-Methoxy-6-all-trans-polyprenyl-1,4-benzoquinol <=> S-Adenosyl-L-homocysteine + 5-Methoxy-2-methyl-3-(all-trans-polyprenyl)benzene-1,4-diol (R09737, EC 2.1.1.201). Catalysed by demethylmenaquinone methyltransferase / 2-methoxy-6-polyprenyl-1,4-benzoquinol methylase: ubiE (LT85_0698).
8. 5-Methoxy-2-methyl-3-(all-trans-polyprenyl)benzene-1,4-diol <=> 3-Demethylubiquinol. 5-Methoxy-2-methyl-3-(all-trans-polyprenyl)benzene-1,4-diol + Reduced acceptor + Oxygen <=> 3-Demethylubiquinol + Acceptor + H2O (R12067, EC 1.14.99.60). Catalysed by 3-demethoxyubiquinol 3-hydroxylase: LT85_4521.
9. 3-Demethylubiquinol <=> Ubiquinol. S-Adenosyl-L-methionine + 3-Demethylubiquinol <=> S-Adenosyl-L-homocysteine + Ubiquinol (R12657, EC 2.1.1.64). Catalysed by 2-polyprenyl-6-hydroxyphenyl methylase / 3-demethylubiquinone-9 3-methyltransferase: LT85_4305.

Reaction sequence 6:
1. Phosphoenolpyruvate + D-Erythrose 4-phosphate <=> 2-Dehydro-3-deoxy-D-arabino-heptonate 7-phosphate. Phosphoenolpyruvate + D-Erythrose 4-phosphate + H2O <=> 2-Dehydro-3-deoxy-D-arabino-heptonate 7-phosphate + Orthophosphate (R01826, EC 2.5.1.54). Catalysed by 3-deoxy-7-phosphoheptulonate synthase: LT85_1263, LT85_1802.
2. 2-Dehydro-3-deoxy-D-arabino-heptonate 7-phosphate <=> 3-Dehydroquinate. 2-Dehydro-3-deoxy-D-arabino-heptonate 7-phosphate <=> 3-Dehydroquinate + Orthophosphate (R03083, EC 4.2.3.4). Catalysed by shikimate kinase / 3-dehydroquinate synthase: LT85_0450.
3. 3-Dehydroquinate <=> 3-Dehydroshikimate. 3-Dehydroquinate <=> 3-Dehydroshikimate + H2O (R03084, EC 4.2.1.10). Catalysed by 3-dehydroquinate dehydratase II: LT85_0860.
4. 3-Dehydroshikimate <=> Shikimate. Shikimate + NADP+ <=> 3-Dehydroshikimate + NADPH + H+ (R02413, EC 1.1.1.25). Catalysed by shikimate dehydrogenase: LT85_0868.
5. Shikimate <=> Shikimate 3-phosphate. ATP + Shikimate <=> ADP + Shikimate 3-phosphate (R02412, EC 2.7.1.71). Catalysed by shikimate kinase / 3-dehydroquinate synthase: LT85_0450.
6. Shikimate 3-phosphate <=> 5-O-(1-Carboxyvinyl)-3-phosphoshikimate. Phosphoenolpyruvate + Shikimate 3-phosphate <=> Orthophosphate + 5-O-(1-Carboxyvinyl)-3-phosphoshikimate (R03460, EC 2.5.1.19). Catalysed by 3-phosphoshikimate 1-carboxyvinyltransferase: LT85_4297.
7. 5-O-(1-Carboxyvinyl)-3-phosphoshikimate <=> Chorismate. 5-O-(1-Carboxyvinyl)-3-phosphoshikimate <=> Chorismate + Orthophosphate (R01714, EC 4.2.3.5). Catalysed by chorismate synthase: LT85_1665.

Reaction sequence 7:
1. Chorismate <=> Anthranilate. Chorismate + Ammonia <=> Anthranilate + Pyruvate + H2O (R00985, EC 4.1.3.27). Catalysed by anthranilate synthase component I: LT85_0772; anthranilate synthase component II: LT85_0771. Alternatively: Chorismate + L-Glutamine <=> Anthranilate + Pyruvate + L-Glutamate (R00986, EC 4.1.3.27). Catalysed by anthranilate synthase component I: LT85_0772; anthranilate synthase component II: LT85_0771.
2. Anthranilate <=> N-(5-Phospho-D-ribosyl)anthranilate. N-(5-Phospho-D-ribosyl)anthranilate + Diphosphate <=> Anthranilate + 5-Phospho-alpha-D-ribose 1-diphosphate (R01073, EC 2.4.2.18). Catalysed by anthranilate phosphoribosyltransferase: LT85_0770.
3. N-(5-Phospho-D-ribosyl)anthranilate <=> 1-(2-Carboxyphenylamino)-1-deoxy-D-ribulose 5-phosphate (R03509, EC 5.3.1.24). Catalysed by phosphoribosylanthranilate isomerase: LT85_2747.
4. 1-(2-Carboxyphenylamino)-1-deoxy-D-ribulose 5-phosphate <=> Indoleglycerol phosphate. 1-(2-Carboxyphenylamino)-1-deoxy-D-ribulose 5-phosphate <=> Indoleglycerol phosphate + CO2 + H2O (R03508, EC 4.1.1.48). Catalysed by indole-3-glycerol phosphate synthase: LT85_0769.
5. Indoleglycerol phosphate <=> L-Tryptophan. L-Serine + Indoleglycerol phosphate <=> L-Tryptophan + D-Glyceraldehyde 3-phosphate + H2O (R02722, EC 4.2.1.20). Catalysed by tryptophan synthase alpha chain: LT85_2745; tryptophan synthase beta chain: LT85_2746.

Reaction sequence 8:
1. Acetyl-CoA + Oxaloacetate <=> Citrate. Citrate + CoA <=> Acetyl-CoA + H2O + Oxaloacetate (R00351, EC 2.3.3.1, 2.3.3.5). Catalysed by citrate synthase: LT85_2896, LT85_3106, LT85_3593; 2-methylcitrate synthase: LT85_3288.
2. Citrate <=> cis-Aconitate. Citrate <=> cis-Aconitate + H2O (R01325, EC 4.2.1.3). Catalysed by aconitate hydratase: LT85_2906.
3. cis-Aconitate <=> Isocitrate. Isocitrate <=> cis-Aconitate + H2O (R01900, EC 4.2.1.3). Catalysed by aconitate hydratase: LT85_2906.
4. Isocitrate <=> Glyoxylate. Isocitrate <=> Succinate + Glyoxylate (R00479, EC 4.1.3.1). Catalysed by isocitrate/methylisocitrate lyase: LT85_3195.
5. Acetyl-CoA + Glyoxylate <=> (S)-Malate. (S)-Malate + CoA <=> Acetyl-CoA + H2O + Glyoxylate (R00472, EC 2.3.3.9). Catalysed by malate synthase: LT85_2202.
6. (S)-Malate <=> Oxaloacetate. (S)-Malate + NAD+ <=> Oxaloacetate + NADH + H+ (R00342, EC 1.1.1.37). Catalysed by malate dehydrogenase: LT85_2903.

Reaction sequence 9:
1. L-Aspartate <=> 4-Phospho-L-aspartate. ATP + L-Aspartate <=> ADP + 4-Phospho-L-aspartate (R00480, EC 2.7.2.4). Catalysed by aspartate kinase: LT85_2308.
2. 4-Phospho-L-aspartate <=> L-Aspartate 4-semialdehyde. L-Aspartate 4-semialdehyde + Orthophosphate + NADP+ <=> 4-Phospho-L-aspartate + NADPH + H+ (R02291, EC 1.2.1.11). Catalysed by aspartate-semialdehyde dehydrogenase: LT85_2750.
3. L-Aspartate 4-semialdehyde <=> L-Homoserine. L-Homoserine + NAD+ <=> L-Aspartate 4-semialdehyde + NADH + H+ (R01773, EC 1.1.1.3). Catalysed by homoserine dehydrogenase: LT85_2162. Alternatively: L-Homoserine + NADP+ <=> L-Aspartate 4-semialdehyde + NADPH + H+ (R01775, EC 1.1.1.3). Catalysed by homoserine dehydrogenase: LT85_2162.
4. L-Homoserine <=> O-Phospho-L-homoserine. ATP + L-Homoserine <=> ADP + O-Phospho-L-homoserine (R01771, EC 2.7.1.39). Catalysed by homoserine kinase type II: LT85_0795.
5. O-Phospho-L-homoserine <=> L-Threonine. O-Phospho-L-homoserine + H2O <=> L-Threonine + Orthophosphate (R01466, EC 4.2.3.1). Catalysed by threonine synthase: LT85_2357.

Reaction sequence 10:
1. L-Valine <=> 3-Methyl-2-oxobutanoic acid. Reaction R01214 (LT85_4334), as in step 5 of reaction sequence 1.
2. 3-Methyl-2-oxobutanoic acid <=> 2-Dehydropantoate. 5,10-Methylenetetrahydrofolate + 3-Methyl-2-oxobutanoic acid + H2O <=> Tetrahydrofolate + 2-Dehydropantoate (R01226, EC 2.1.2.11). Catalysed by 3-methyl-2-oxobutanoate hydroxymethyltransferase: LT85_4383.
3. 2-Dehydropantoate <=> (R)-Pantoate. (R)-Pantoate + NADP+ <=> 2-Dehydropantoate + NADPH + H+ (R02472, EC 1.1.1.169). Catalysed by 2-dehydropantoate 2-reductase: LT85_2628, LT85_3751.
4. New starting compound: L-Aspartate <=> beta-Alanine. L-Aspartate <=> beta-Alanine + CO2 (R00489, EC 4.1.1.11). Catalysed by aspartate 1-decarboxylase: LT85_4150.
5. (R)-Pantoate + beta-Alanine <=> Pantothenate. ATP + (R)-Pantoate + beta-Alanine <=> AMP + Diphosphate + Pantothenate (R02473, EC 6.3.2.1). Catalysed by pantoate--beta-alanine ligase: LT85_4001.

Reaction sequence 11:
1. 3-Methyl-2-oxobutanoic acid + Acetyl-CoA <=> alpha-Isopropylmalate. alpha-Isopropylmalate + CoA <=> Acetyl-CoA + 3-Methyl-2-oxobutanoic acid + H2O (R01213, EC 2.3.3.13). Catalysed by 2-isopropylmalate synthase: LT85_3233, LT85_3498.
2. alpha-Isopropylmalate <=> (2R,3S)-3-Isopropylmalate. alpha-Isopropylmalate <=> 2-Isopropylmaleate + H2O (R03968, EC 4.2.1.33). Catalysed by 3-isopropylmalate/(R)-2-methylmalate dehydratase large subunit: LT85_2417, LT85_2755; 3-isopropylmalate/(R)-2-methylmalate dehydratase small subunit: LT85_2418, LT85_2753. Then: (2R,3S)-3-Isopropylmalate <=> 2-Isopropylmaleate + H2O (R04001, EC 4.2.1.33). Catalysed by 3-isopropylmalate/(R)-2-methylmalate dehydratase large subunit: LT85_2417, LT85_2755; 3-isopropylmalate/(R)-2-methylmalate dehydratase small subunit: LT85_2418, LT85_2753.
3. (2R,3S)-3-Isopropylmalate => 4-Methyl-2-oxopentanoate. (2R,3S)-3-Isopropylmalate + NAD+ <=> (2S)-2-Isopropyl-3-oxosuccinate + NADH + H+ (R04426, EC 1.1.1.85). Catalysed by 3-isopropylmalate dehydrogenase: LT85_2751. Then: 4-Methyl-2-oxopentanoate + CO2 <=> (2S)-2-Isopropyl-3-oxosuccinate (R01652). Non-enzymatic.

Reaction sequence 12:
1. D-Glucose 1-phosphate <=> dTDP-glucose. dTTP + D-Glucose 1-phosphate <=> Diphosphate + dTDP-glucose (R02328, EC 2.7.7.24). Catalysed by glucose-1-phosphate thymidylyltransferase: LT85_0888.
2. dTDP-glucose <=> dTDP-4-oxo-6-deoxy-D-glucose. dTDP-glucose <=> dTDP-4-oxo-6-deoxy-D-glucose + H2O (R06513, EC 4.2.1.46). Catalysed by dTDP-glucose 4,6-dehydratase: LT85_0887.
3. dTDP-4-oxo-6-deoxy-D-glucose <=> dTDP-4-dehydro-beta-L-rhamnose (R06514, EC 5.1.3.13). Catalysed by dTDP-4-dehydrorhamnose 3,5-epimerase: LT85_0889.
4. dTDP-4-dehydro-beta-L-rhamnose <=> dTDP-L-rhamnose. dTDP-L-rhamnose + NADP+ <=> dTDP-4-dehydro-beta-L-rhamnose + NADPH + H+ (R02777, EC 1.1.1.133). Catalysed by dTDP-4-dehydrorhamnose reductase: LT85_0890.

Reaction sequence 13:
1. Chorismate <=> Prephenate (R01715, EC 5.4.99.5). Catalysed by chorismate mutase: LT85_2266; chorismate mutase / prephenate dehydratase: LT85_4300.
2. Prephenate <=> Phenylpyruvate. Prephenate <=> Phenylpyruvate + H2O + CO2 (R01373, EC 4.2.1.51, 4.2.1.91). Catalysed by cyclohexadienyl dehydratase: LT85_4942; chorismate mutase / prephenate dehydratase: LT85_4300.
3. Phenylpyruvate <=> L-Phenylalanine. L-Phenylalanine + 2-Oxoglutarate <=> Phenylpyruvate + L-Glutamate (R00694, EC 2.6.1.57, 2.6.1.9). Catalysed by histidinol-phosphate aminotransferase: LT85_4299, LT85_4835; aromatic-amino-acid transaminase: LT85_1412, LT85_2801.

Reaction sequence 14 (genes listed for only part of it):
1. D-Glyceraldehyde 3-phosphate + Pyruvate <=> 1-Deoxy-D-xylulose 5-phosphate. Pyruvate + D-Glyceraldehyde 3-phosphate <=> 1-Deoxy-D-xylulose 5-phosphate + CO2 (R05636, EC 2.2.1.7). Catalysed by 1-deoxy-D-xylulose-5-phosphate synthase: LT85_0811.
2. 1-Deoxy-D-xylulose 5-phosphate <=> 2-C-Methyl-D-erythritol 4-phosphate. 2-C-Methyl-D-erythritol 4-phosphate + NADP+ <=> 1-Deoxy-D-xylulose 5-phosphate + NADPH + H+ (R05688, EC 1.1.1.267). Catalysed by 1-deoxy-D-xylulose-5-phosphate reductoisomerase: LT85_3424.
3. 2-C-Methyl-D-erythritol 4-phosphate <=> 4-(Cytidine 5'-diphospho)-2-C-methyl-D-erythritol. 2-C-Methyl-D-erythritol 4-phosphate + CTP <=> 4-(Cytidine 5'-diphospho)-2-C-methyl-D-erythritol + Diphosphate (R05633, EC 2.7.7.60). Catalysed by 2-C-methyl-D-erythritol 4-phosphate cytidylyltransferase: LT85_2865.
4. 4-(Cytidine 5'-diphospho)-2-C-methyl-D-erythritol <=> 2-Phospho-4-(cytidine 5'-diphospho)-2-C-methyl-D-erythritol. 4-(Cytidine 5'-diphospho)-2-C-methyl-D-erythritol + ATP <=> 2-Phospho-4-(cytidine 5'-diphospho)-2-C-methyl-D-erythritol + ADP (R05634, EC 2.7.1.148). Catalysed by 4-diphosphocytidyl-2-C-methyl-D-erythritol kinase: LT85_0673.
5. 2-Phospho-4-(cytidine 5'-diphospho)-2-C-methyl-D-erythritol <=> 2-C-Methyl-D-erythritol 2,4-cyclodiphosphate. 2-Phospho-4-(cytidine 5'-diphospho)-2-C-methyl-D-erythritol <=> 2-C-Methyl-D-erythritol 2,4-cyclodiphosphate + CMP (R05637, EC 4.6.1.12). Catalysed by 2-C-methyl-D-erythritol 2,4-cyclodiphosphate synthase: LT85_2864.
6. 2-C-Methyl-D-erythritol 2,4-cyclodiphosphate <=> 1-Hydroxy-2-methyl-2-butenyl 4-diphosphate. 2-C-Methyl-D-erythritol 2,4-cyclodiphosphate + 2 Reduced ferredoxin <=> 1-Hydroxy-2-methyl-2-butenyl 4-diphosphate + H2O + 2 Oxidized ferredoxin (R08689, EC 1.17.7.1). Catalysed by (E)-4-hydroxy-3-methylbut-2-enyl-diphosphate synthase: LT85_2705. Alternatively: 1-Hydroxy-2-methyl-2-butenyl 4-diphosphate + H2O + Oxidized flavodoxin <=> 2-C-Methyl-D-erythritol 2,4-cyclodiphosphate + Reduced flavodoxin (R10859, EC 1.17.7.3). Catalysed by (E)-4-hydroxy-3-methylbut-2-enyl-diphosphate synthase: LT85_2705.
7. 1-Hydroxy-2-methyl-2-butenyl 4-diphosphate <=> Isopentenyl diphosphate. 1-Hydroxy-2-methyl-2-butenyl 4-diphosphate + 2 Reduced ferredoxin + 2 H+ <=> Isopentenyl diphosphate + 2 Oxidized ferredoxin + H2O (R05884, EC 1.17.7.4). Catalysed by 4-hydroxy-3-methylbut-2-en-1-yl diphosphate reductase: LT85_3532.
8. Isopentenyl diphosphate <=> Dimethylallyl diphosphate. Reaction R01123. No gene is listed for this step.

Reaction sequence 15:
1. L-Aspartate <=> 4-Phospho-L-aspartate. Reaction R00480 (LT85_2308), as in step 1 of reaction sequence 9.
2. 4-Phospho-L-aspartate <=> L-Aspartate 4-semialdehyde. Reaction R02291 (LT85_2750), as in step 2 of reaction sequence 9.
3. L-Aspartate 4-semialdehyde <=> (2S,4S)-4-Hydroxy-2,3,4,5-tetrahydrodipicolinate. L-Aspartate 4-semialdehyde + Pyruvate <=> (2S,4S)-4-Hydroxy-2,3,4,5-tetrahydrodipicolinate + H2O (R10147, EC 4.3.3.7). Catalysed by 4-hydroxy-tetrahydrodipicolinate synthase: LT85_0850, LT85_1746, LT85_3052.

This pathway is Biosynthesis of secondary metabolites - Collimonas arenae.
KEGG pathway care01110
Class: Pathway map
